A KEGG organism pathway
Organism: Corynebacterium pseudotuberculosis 3/99-5 (Prokaryotes > Bacteria > Actinomycetota > Corynebacterium)
Projected from a reference pathway through KEGG orthologs, so not all of it need apply to this organism.

Genes
  rnc (Cp3995_1372): Ribonuclease III [K03685; EC 3.1.26.3]
  orn (Cp3995_1677): Oligoribonuclease [K13288; EC 3.1.-.-]

The pathway described above: Ribosome biogenesis in eukaryotes - Corynebacterium pseudotuberculosis 3/99-5
KEGG pathway cpl03008
Class: Genetic Information Processing > Translation

Ribosomes are the cellular factories responsible for making proteins. In eukaryotes, ribosome biogenesis involves the production and correct assembly of four rRNAs and about 80 ribosomal proteins. It requires hundreds of factors not present in the mature particle. In the absence of these proteins, ribosome biogenesis is stalled and cell growth is terminated even under optimal growth conditions. The primary pre-rRNA transcript is assembled into the 90S pre-ribosome, which contains both 40S and 60S assembly factors. Within this complex, the pre-rRNA is cleaved. pre-60S ribosomes are subjected to several sequential processing steps in the nucleoplasm involving numerous assembly intermediates before it is exported to the cytoplasm and matured into the 60S ribosomal subunit. The pre-40S ribosome is matured to the small ribosomal subunit in the cytoplasm by cleavage.
